Diaphorobacter-nitroreducens (paromita98/RECONSTRUCTION-OF-GENOME-SCALE-METABOLIC-MODEL): formaldehyde assimilation II (assimilatory RuMP Cycle)
Organism: Diaphorobacter nitroreducens
34 reactions and 5 genes.

reaction | equation | compartment | EC | gene rule | PMID
D-Fructose 1-phosphate D-glyceraldehyde-3-phosphate-lyase | D-fructose-1-phosphate ⇌ Glycerone-phosphate + D-Glyceraldehyde | cytosol | 4.1.2.13, 4.1.2.7 | - | -
D-fructose-1,6-bisphosphate D-glyceraldehyde-3-phosphate-lyase (glycerone-phosphate-forming) | D-fructose-1,6-bisphosphate ⇌ Glycerone-phosphate + Glyceraldehyde3-phosphate | cytosol | 4.1.2.13, 4.1.2.7 | - | -
Sedoheptulose 1,7-bisphosphate D-glyceraldehyde-3-phosphate-lyase | Sedoheptulose 1,7-bisphosphate ⇌ Glycerone-phosphate + D-Erythrose4-phosphate | cytosol | 4.1.2.13, 4.1.2.7 | - | -
beta-D-fructose-1,6-bisphosphate D-glyceraldehyde-3-phosphate-lyase (glycerone-phosphate-forming) | 1,6-di-O-phosphonato-beta-D-fructofuranose ⇌ Glycerone-phosphate + Glyceraldehyde3-phosphate | cytosol | 4.1.2.13, 4.1.2.7 | - | -
D-Fructose 6-phosphate:D-glyceraldehyde-3-phosphate glycolaldehyde transferase | D-fructose-6-phosphate + Glyceraldehyde3-phosphate ⇌ D-Xylulose5-phosphate + D-Erythrose4-phosphate | cytosol | 2.2.1.1 | NZ_CP016278_1_3496541_3494544 | -
D-Ribulose-5-phosphate 3-epimerase | D-Ribulose5-phosphate ⇌ D-Xylulose5-phosphate | cytosol | 5.1.3.1 | NZ_CP016278_1_2883272_2882604 | -
Sedoheptulose-7-phosphate:D-glyceraldehyde-3-phosphate glycolaldehyde transferase | Glyceraldehyde3-phosphate + Sedoheptulose7-phosphate ⇌ ribose-5-phosphate + D-Xylulose5-phosphate | cytosol | 2.2.1.1 | NZ_CP016278_1_3496541_3494544 | -
D-ribose-5-phosphate aldose-ketose-isomerase | ribose-5-phosphate ⇌ D-Ribulose5-phosphate | cytosol | 5.3.1.6 | NZ_CP016278_1_1299929_1299243 | -
D-ribose-5-phosphate aldose-ketose-isomerase | alpha-D-Ribose 5-phosphate ⇌ D-Ribulose5-phosphate | cytosol | 5.3.1.6 | NZ_CP016278_1_1299929_1299243 | -
sedoheptulose-7-phosphate:D-glyceraldehyde-3-phosphate glycolaldehydetransferase | ribose-5-phosphate + Aminofructose 6-phosphate ⇌ Sedoheptulose7-phosphate + Iminoerythrose 4-phosphate | cytosol | 2.2.1.1 | NZ_CP016278_1_3496541_3494544 | -
sedoheptulose-7-phosphate:D-glyceraldehyde-3-phosphate glyceronetransferase | Glyceraldehyde3-phosphate + Sedoheptulose7-phosphate ⇌ D-fructose-6-phosphate + D-Erythrose4-phosphate | cytosol | 2.2.1.2 | NZ_CP016278_1_2471830_2470886 | -
ATP:D-fructose-6-phosphate 1-phosphotransferase | ATP + D-fructose-6-phosphate → H+ + ADP + D-fructose-1,6-bisphosphate | cytosol | 2.7.1.11 | NZ_CP016278_1_149766_150812 | -
CTP:D-fructose-6-phosphate 1-phosphotransferase | CTP + D-fructose-6-phosphate → H+ + CDP + D-fructose-1,6-bisphosphate | cytosol | 2.7.1.11 | NZ_CP016278_1_149766_150812 | -
UTP:D-fructose-6-phosphate 1-phosphotransferase | UTP + D-fructose-6-phosphate → H+ + UDP + D-fructose-1,6-bisphosphate | cytosol | 2.7.1.11 | NZ_CP016278_1_149766_150812 | -
ITP:D-fructose-6-phosphate 1-phosphotransferase | ITP + D-fructose-6-phosphate → H+ + IDP + D-fructose-1,6-bisphosphate | cytosol | 2.7.1.11 | NZ_CP016278_1_149766_150812 | -
beta-D-Fructose 6-phosphate:D-glyceraldehyde-3-phosphate glycolaldehyde transferase | Glyceraldehyde3-phosphate + 6-O-phosphonato-beta-D-fructofuranose ⇌ D-Xylulose5-phosphate + D-Erythrose4-phosphate | cytosol | 2.2.1.1 | NZ_CP016278_1_3496541_3494544 | -
D-xylulose-5-phosphate:thiamin diphosphate glycolaldehydetransferase | TPP + D-Xylulose5-phosphate ⇌ Glyceraldehyde3-phosphate + 2-(1,2-Dihydroxyethyl)-TPP | cytosol | 2.2.1.1 | NZ_CP016278_1_3496541_3494544 | -
Sedoheptulose-7-phosphate:D-glyceraldehyde-3-phosphate glycolaldehyde transferase | Glyceraldehyde3-phosphate + Sedoheptulose7-phosphate ⇌ D-Xylulose5-phosphate + alpha-D-Ribose 5-phosphate | cytosol | 2.2.1.1 | NZ_CP016278_1_3496541_3494544 | -
sedoheptulose-7-phosphate:D-glyceraldehyde-3-phosphate glycolaldehydetransferase | Aminofructose 6-phosphate + alpha-D-Ribose 5-phosphate ⇌ Sedoheptulose7-phosphate + Iminoerythrose 4-phosphate | cytosol | 2.2.1.1 | NZ_CP016278_1_3496541_3494544 | -
ATP:Sedoheptulose 7-phosphate 1-phosphotransferase | ATP + Sedoheptulose7-phosphate → H+ + ADP + Sedoheptulose 1,7-bisphosphate | cytosol | 2.7.1.11 | NZ_CP016278_1_149766_150812 | -
CTP:Sedoheptulose 7-phosphate 1-phosphotransferase | CTP + Sedoheptulose7-phosphate → H+ + CDP + Sedoheptulose 1,7-bisphosphate | cytosol | 2.7.1.11 | NZ_CP016278_1_149766_150812 | -
UTP:Sedoheptulose 7-phosphate 1-phosphotransferase | UTP + Sedoheptulose7-phosphate → H+ + UDP + Sedoheptulose 1,7-bisphosphate | cytosol | 2.7.1.11 | NZ_CP016278_1_149766_150812 | -
ITP:Sedoheptulose 7-phosphate 1-phosphotransferase | ITP + Sedoheptulose7-phosphate → H+ + IDP + Sedoheptulose 1,7-bisphosphate | cytosol | 2.7.1.11 | NZ_CP016278_1_149766_150812 | -
D-Sedoheptulose-7-phosphate:thiamin diphosphate glycolaldehydetransferase | TPP + Sedoheptulose7-phosphate ⇌ ribose-5-phosphate + 2-(1,2-Dihydroxyethyl)-TPP | cytosol | 2.2.1.1 | NZ_CP016278_1_3496541_3494544 | -
D-Sedoheptulose-7-phosphate:thiamin diphosphate glycolaldehydetransferase | TPP + Sedoheptulose7-phosphate ⇌ 2-(1,2-Dihydroxyethyl)-TPP + alpha-D-Ribose 5-phosphate | cytosol | 2.2.1.1 | NZ_CP016278_1_3496541_3494544 | -
ATP:D-tagatose-6-phosphate 1-phosphotransferase | ATP + D-Tagatose 6-phosphate → H+ + ADP + D-Tagatose 1,6-biphosphate | cytosol | 2.7.1.11 | NZ_CP016278_1_149766_150812 | -
CTP:D-Tagatose 6-phosphate 1-phosphotransferase | CTP + D-Tagatose 6-phosphate → H+ + CDP + D-Tagatose 1,6-biphosphate | cytosol | 2.7.1.11 | NZ_CP016278_1_149766_150812 | -
UTP:D-Tagatose 6-phosphate 1-phosphotransferase | UTP + D-Tagatose 6-phosphate → H+ + UDP + D-Tagatose 1,6-biphosphate | cytosol | 2.7.1.11 | NZ_CP016278_1_149766_150812 | -
ITP:D-Tagatose 6-phosphate 1-phosphotransferase | ITP + D-Tagatose 6-phosphate → H+ + IDP + D-Tagatose 1,6-biphosphate | cytosol | 2.7.1.11 | NZ_CP016278_1_149766_150812 | -
CTP:D-fructose-6-phosphate 1-phosphotransferase | CTP + 6-O-phosphonato-beta-D-fructofuranose → H+ + CDP + 1,6-di-O-phosphonato-beta-D-fructofuranose | cytosol | 2.7.1.11 | NZ_CP016278_1_149766_150812 | -
UTP:D-fructose-6-phosphate 1-phosphotransferase | UTP + 6-O-phosphonato-beta-D-fructofuranose → H+ + UDP + 1,6-di-O-phosphonato-beta-D-fructofuranose | cytosol | 2.7.1.11 | NZ_CP016278_1_149766_150812 | -
ITP:D-fructose-6-phosphate 1-phosphotransferase | ITP + 6-O-phosphonato-beta-D-fructofuranose → H+ + IDP + 1,6-di-O-phosphonato-beta-D-fructofuranose | cytosol | 2.7.1.11 | NZ_CP016278_1_149766_150812 | -
ATP:D-fructose-6-phosphate 1-phosphotransferase | ATP + 6-O-phosphonato-beta-D-fructofuranose → H+ + ADP + 1,6-di-O-phosphonato-beta-D-fructofuranose | cytosol | 2.7.1.11 | NZ_CP016278_1_149766_150812 | -
Ribulose Phosphate 3 Epimerase | L-ribulose-5-phosphate ⇌ L-Xylulose 5-phosphate | cytosol | 5.1.3.1 | NZ_CP016278_1_2883272_2882604 | -